One subsystem of blankName (saracardoso/Metabolic_Models), a genome-scale metabolic model of Homo sapiens: 87 reactions and 108 genes.

reaction | equation | compartment | EC | gene rule | PMID
MAR07654 | 5-pp-inspP5 + H2O => H+ + myo-inositol-hexakisphosphate + Pi | nucleus | 2.7.4.21 | IP6K2 or PPIP5K2 or IP6K3 or PPIP5K1 or IP6K1 | - Closed in the default model.
MAR08800 | 1D-myo-inositol-1,3,4,6-tetrakisphosphate + ATP => 1D-myo-inositol-1,3,4,5,6-pentakisphosphate + ADP + H+ | nucleus | 2.7.1.151 | IPMK | - Closed in the default model.
MAR08836 | 1D-myo-inositol-bisdiphosphate-tetrakisphosphate + 2 H2O => 1D-myo-inositol-1,3,4,5,6-pentakisphosphate + H+ + Pi + PPi | nucleus | 2.7.4.21 | IP6K2 or PPIP5K2 or IP6K3 or PPIP5K1 or IP6K1 | - Closed in the default model.
MAR00663 | H2O + PI pool => 1,2-diacylglycerol-LD-PI pool + H+ + inositol-1-phosphate | cytosol | 3.1.4.11 | PLCB4 or PLCH1 or PLCD4 or PLCL1 or PLCG1 or PLCB2 or PLCE1 or PLCZ1 or PLCH2 or PLCB3 or PLCL2 or PLCD3 or PLCB1 or PLCD1 or PLCG2 or PLCXD2 | 11509606, 7356635 Closed in the default model.
MAR04308 | inositol-1-phosphate => glucose-6-phosphate | cytosol | 5.5.1.4 | ISYNA1 | 12941308
MAR06572 | glucose-6-phosphate => 1D-myo-inositol-3-phosphate | cytosol | 5.5.1.4 | ISYNA1 | - Closed in the default model.
MAR06571 | 1D-myo-inositol-3-phosphate + H2O => inositol + Pi | cytosol | 3.1.3.25 | BPNT2 or IMPA1 or IMPA2 | -
MAR06539 | inositol + O2 => glucuronate + H+ + H2O | cytosol | 1.13.99.1 | MIOX | 15504367, 2226462, 6822903 Closed in the default model.
MAR06540 | H2O + inositol-1-phosphate => inositol + Pi | cytosol | 3.1.3.25 | BPNT2 or IMPA1 or IMPA2 | 1319157, 2829849, 2906139, 2999094 Closed in the default model.
MAR06542 | ATP + PI pool => 1-phosphatidyl-1D-myo-inositol-3-phosphate + ADP + H+ | cytosol | 2.7.1.137 | PIK3C3 | -
MAR06543 | 1-phosphatidyl-1D-myo-inositol-3-phosphate + H2O => PI pool + Pi | cytosol | 3.1.3.64 | MTMR12 or MTM1 | 7556092
MAR06546 | ATP + PI pool => 1-phosphatidyl-1D-myo-inositol-4-phosphate + ADP + H+ | cytosol | 2.7.1.67 | PI4K2B or PI4KB or PI4K2A or PI4KA | 7556092
MAR06547 | 1-phosphatidyl-1D-myo-inositol-4-phosphate + H2O => PI pool + Pi | cytosol | 3.1.3.- | MTMR7 or PHPT1 or MTMR1 or MTMR2 or MTMR8 or TNS2 or NT5DC3 or FIG4 or PLPPR5 or NT5C or SGPP1 or CTDSPL2 or PTPRQ or MTMR6 or DUSP11 or PTPDC1 or PLPP7 or SGPP2 or MTMR14 or INPPL1 or PMPCA or INPP5F or NT5M or PLPP6 or SACM1L or MDP1 | 7556092 Closed in the default model.
MAR06579 | ATP + PI pool => 1-phosphatidyl-1D-myo-inositol-5-phosphate + ADP + H+ | cytosol | 2.7.1.68 | PIP5K1B or PIP5K1A or PIP5KL1 or PIP5K1C | 9211928, 10231032, 11493657, 10358929
MAR06554 | 1-phosphatidyl-1D-myo-inositol-5-phosphate + ATP => ADP + H+ + phosphatidylinositol-4,5-bisphosphate | cytosol | 2.7.1.149 | PIP4K2A or PIP4K2C or PIP4K2B | 9356448, 7567999, 11756679, 9295334, 7567999, 11756679, 9356448, 7556092
MAR06552 | H2O + phosphatidylinositol-4,5-bisphosphate => 1-phosphatidyl-1D-myo-inositol-4-phosphate + Pi | cytosol | 3.1.3.36 | SYNJ2 or OCRL or INPP5E or SYNJ1 or INPP5B | - Closed in the default model.
MAR06548 | 1-phosphatidyl-1D-myo-inositol-4-phosphate + ATP => 1-phosphatidyl-1D-myo-inositol-3,4-bisphosphate + ADP + H+ | cytosol | 2.7.1.154 | (PIK3C2A and PIK3C2B) or PIK3C2G or PIK3R5 | -
MAR06549 | 1-phosphatidyl-1D-myo-inositol-3,4-bisphosphate + H2O => 1-phosphatidyl-1D-myo-inositol-3-phosphate + Pi | cytosol | 3.1.3.66 | INPP4A or INPP4B | -
MAR06544 | 1-phosphatidyl-1D-myo-inositol-3-phosphate + ATP => 1-phosphatidyl-myo-inositol-3,5-bisphosphate + ADP + H+ | cytosol | 2.7.1.150 | PIKFYVE | 9211928, 10231032, 11493657, 10358929 Closed in the default model.
MAR06545 | 1-phosphatidyl-myo-inositol-3,5-bisphosphate + H2O => 1-phosphatidyl-1D-myo-inositol-3-phosphate + Pi | cytosol | 3.1.3.- | MTMR7 or PHPT1 or MTMR1 or MTMR2 or MTMR8 or TNS2 or NT5DC3 or FIG4 or PLPPR5 or NT5C or SGPP1 or CTDSPL2 or PTPRQ or MTMR6 or DUSP11 or PTPDC1 or PLPP7 or SGPP2 or MTMR14 or INPPL1 or PMPCA or INPP5F or ASB12 or NT5M or PLPP6 or SACM1L or MDP1 | -
MAR08813 | 1-phosphatidyl-1D-myo-inositol-3-phosphate + ATP => 1-phosphatidyl-1D-myo-inositol-3,4-bisphosphate + ADP + H+ | cytosol | 2.7.1.68 | PIP5K1B or PIP5K1A or PIP5KL1 or PIP5K1C | - Closed in the default model.
MAR06550 | 1-phosphatidyl-1D-myo-inositol-3,4-bisphosphate + H2O => 1-phosphatidyl-1D-myo-inositol-4-phosphate + Pi | cytosol | 3.1.3.67 | TPTE2 or PTEN | - Closed in the default model.
MAR06551 | 1-phosphatidyl-1D-myo-inositol-4-phosphate + ATP => ADP + H+ + phosphatidylinositol-4,5-bisphosphate | cytosol | 2.7.1.68 | PIP5K1B or PIP5K1A or PIP5KL1 or PIP5K1C | - Closed in the default model.
MAR06553 | H2O + phosphatidylinositol-4,5-bisphosphate => 1-phosphatidyl-1D-myo-inositol-5-phosphate + Pi | cytosol | 3.1.3.78 | PIP4P2 or PIP4P1 | - Closed in the default model.
MAR06583 | 1-phosphatidyl-1D-myo-inositol-5-phosphate + H2O => PI pool + Pi | cytosol | 3.1.3.67 | TPTE2 or PTEN | 7556092, 9367831 Closed in the default model.
MAR06587 | 1-phosphatidyl-1D-myo-inositol-5-phosphate + ATP => 1-phosphatidyl-myo-inositol-3,5-bisphosphate + ADP + H+ | cytosol | 2.7.1.137 | PIK3C3 | 9211928, 9043658, 11493657, 10358929
MAR08824 | 1-phosphatidyl-1D-myo-inositol-5-phosphate + ATP => ADP + H+ + phosphatidylinositol-3,5-bisphosphate | cytosol | 2.7.1.137 | PIK3C3 | -
MAR06591 | H2O + phosphatidylinositol-3,5-bisphosphate => 1-phosphatidyl-1D-myo-inositol-5-phosphate + Pi | cytosol | 3.1.3.- | MTMR7 or PHPT1 or MTMR1 or MTMR2 or MTMR8 or TNS2 or NT5DC3 or FIG4 or PLPPR5 or NT5C or SGPP1 or CTDSPL2 or PTPRQ or MTMR6 or DUSP11 or PTPDC1 or PLPP7 or SGPP2 or MTMR14 or INPPL1 or PMPCA or INPP5F or NT5M or PLPP6 or SACM1L or MDP1 | 7556092
MAR06595 | ATP + phosphatidylinositol-3,5-bisphosphate => ADP + H+ + phosphatidylinositol-3,4,5-trisphosphate | cytosol | 2.7.1.68 | PIP5K1B or PIP5K1A or PIP5KL1 or PIP5K1C | 9211928, 10231032, 11493657, 10358929 Closed in the default model.
MAR06556 | H2O + phosphatidylinositol-3,4,5-trisphosphate => phosphatidylinositol-4,5-bisphosphate + Pi | cytosol | 3.1.3.67 | TPTE2 or PTEN | - Closed in the default model.
MAR06555 | ATP + phosphatidylinositol-4,5-bisphosphate => ADP + H+ + phosphatidylinositol-3,4,5-trisphosphate | cytosol | 2.7.1.153 | (PIK3CA and PIK3R1) or PIK3CB or PIK3R2 or PIK3CG or PIK3R3 or HCST or PIK3R5 or PIK3CD or PIK3R6 | - Closed in the default model.
MAR06557 | H2O + phosphatidylinositol-3,4,5-trisphosphate => 1-phosphatidyl-1D-myo-inositol-3,4-bisphosphate + Pi | cytosol | 3.1.3.- | MTMR7 or PHPT1 or MTMR1 or MTMR2 or MTMR8 or TNS2 or NT5DC3 or FIG4 or PLPPR5 or NT5C or SGPP1 or CTDSPL2 or PTPRQ or MTMR6 or DUSP11 or PTPDC1 or PLPP7 or SGPP2 or MTMR14 or INPPL1 or PMPCA or INPP5F or ASB12 or NT5M or PLPP6 or SACM1L or MDP1 | 7556092 Closed in the default model.
MAR06592 | 1-phosphatidyl-1D-myo-inositol-3,4-bisphosphate + ATP => ADP + H+ + phosphatidylinositol-3,4,5-trisphosphate | cytosol | 2.7.1.68 | PIP5K1B or PIP5K1A or PIP5KL1 or PIP5K1C | 9211928, 10231032, 11493657, 10358929 Closed in the default model.
MAR06558 | H2O + phosphatidylinositol-3,4,5-trisphosphate => phosphatidylinositol-3,5-bisphosphate + Pi | cytosol | 3.1.3.67 | TPTE2 or PTEN | 7556092 Closed in the default model.
MAR06559 | H2O + phosphatidylinositol-4,5-bisphosphate => 1,2-diacylglycerol-LD-PI pool + D-myo-inositol-1,4,5-trisphosphate + H+ | cytosol | 3.1.4.11 | PLCB4 or PLCH1 or PLCD4 or PLCL1 or PLCG1 or PLCB2 or PLCE1 or PLCZ1 or PLCH2 or PLCB3 or PLCL2 or PLCD3 or PLCB1 or PLCD1 or PLCG2 or PLCXD2 | -
MAR06560 | D-myo-inositol-1,4,5-trisphosphate + H2O => 1D-myo-inositol-1,4-bisphosphate + Pi | cytosol | 3.1.3.56 | INPP5A or INPP5K or INPP5J | - Closed in the default model.
MAR06561 | 1D-myo-inositol-1,4-bisphosphate + H2O => 1D-myo-inositol-4-phosphate + Pi | cytosol | 3.1.3.57 | INPP1 | -
MAR06562 | 1D-myo-inositol-4-phosphate + H2O => inositol + Pi | cytosol | 3.1.3.25 | BPNT2 or IMPA1 or IMPA2 | -
MAR08806 | 1D-myo-inositol-1,4-bisphosphate + H2O => inositol-1-phosphate + Pi | cytosol | - | - | - Closed in the default model.
MAR06563 | ATP + D-myo-inositol-1,4,5-trisphosphate => 1D-myo-inositol-1,3,4,5-tetrakisphosphate + ADP + H+ | cytosol | 2.7.1.127 | ITPKC or ITPKA or ITPKB | -
MAR06564 | 1D-myo-inositol-1,3,4,5-tetrakisphosphate + H2O => D-myo-inositol-1,4,5-trisphosphate + Pi | cytosol | 3.1.3.62 | MINPP1 | -
MAR06573 | ATP + D-myo-inositol-1,4,5-trisphosphate => 1D-myo-inositol-1,4,5,6-tetrakisphosphate + ADP + H+ | cytosol | 2.7.1.151 | IPMK | - Closed in the default model.
MAR06574 | 1D-myo-inositol-1,4,5,6-tetrakisphosphate + ATP => 1D-myo-inositol-1,3,4,5,6-pentakisphosphate + ADP + H+ | cytosol | 2.7.1.151 | IPMK | - Closed in the default model.
MAR06576 | 1D-myo-inositol-1,3,4,5,6-pentakisphosphate + ATP => ADP + H+ + myo-inositol-hexakisphosphate | cytosol | 2.7.1.158 | IPPK | -
MAR07652 | ATP + myo-inositol-hexakisphosphate => 5-pp-inspP5 + ADP | cytosol | 2.7.4.21 | IP6K2 or PPIP5K2 or IP6K3 or PPIP5K1 or IP6K1 | -
MAR07655 | 5-pp-inspP5 + H2O => H+ + myo-inositol-hexakisphosphate + Pi | cytosol | 3.6.1.52 | NUDT10 or NUDT4 or NUDT11 or NUDT3 | - Closed in the default model.
MAR07656 | 5-pp-inspP5 + ATP => 1D-myo-inositol-bisdiphosphate-tetrakisphosphate + ADP | cytosol | 2.7.4.24 | PPIP5K2 or PPIP5K1 | -
MAR08835 | 1D-myo-inositol-bisdiphosphate-tetrakisphosphate + 2 H2O => 1D-myo-inositol-1,3,4,5,6-pentakisphosphate + H+ + Pi + PPi | cytosol | 2.7.4.21 | IP6K2 or PPIP5K2 or IP6K3 or PPIP5K1 or IP6K1 | -
MAR10067 | 1D-myo-inositol-1,3,4,5,6-pentakisphosphate + H2O => 1D-myo-inositol-1,4,5,6-tetrakisphosphate + Pi | cytosol | - | IPMK | - Closed in the default model.
MAR10068 | 1D-myo-inositol-1,4,5,6-tetrakisphosphate + H2O => D-myo-inositol-1,4,5-trisphosphate + Pi | cytosol | - | - | - Closed in the default model.
MAR06565 | 1D-myo-inositol-1,3,4,5-tetrakisphosphate + H2O => 1D-myo-inositol-1,3,4-trisphosphate + Pi | cytosol | 3.1.3.56, 3.1.3.86 | INPP5A or INPP5K or INPP5D or INPP5J | -
MAR06566 | 1D-myo-inositol-1,3,4-trisphosphate + ATP => 1D-myo-inositol-1,3,4,5-tetrakisphosphate + ADP + H+ | cytosol | 2.7.1.159 | ITPK1 | - Closed in the default model.
MAR06567 | 1D-myo-inositol-1,3,4-trisphosphate + ATP => 1D-myo-inositol-1,3,4,6-tetrakisphosphate + ADP + H+ | cytosol | 2.7.1.159 | ITPK1 | - Closed in the default model.
MAR06568 | 1D-myo-inositol-1,3,4,6-tetrakisphosphate + ATP => 1D-myo-inositol-1,3,4,5,6-pentakisphosphate + ADP + H+ | cytosol | 2.7.1.140 | IPMK | - Closed in the default model.
MAR06569 | 1D-myo-inositol-1,3,4-trisphosphate + H2O => 1D-myo-inositol-3,4-bisphosphate + Pi | cytosol | 3.1.3.57 | INPP1 | -
MAR06570 | 1D-myo-inositol-3,4-bisphosphate + H2O => 1D-myo-inositol-3-phosphate + Pi | cytosol | 3.1.3.66 | INPP4A or INPP4B | -
MAR08801 | 1D-myo-inositol-1,3,4-trisphosphate + H2O => inositol-1,3-bisphosphate + Pi | cytosol | - | - | - Closed in the default model.
MAR08802 | H2O + inositol-1,3-bisphosphate => inositol-1-phosphate + Pi | cytosol | - | MTM1 | - Closed in the default model.
MAR08822 | 1-phosphatidyl-1D-myo-inositol-4-phosphate + H2O => 1,2-diacylglycerol-LD-PI pool + 1D-myo-inositol-1,4-bisphosphate + H+ | cytosol | 3.1.4.11 | PLCB4 or PLCH1 or PLCD4 or PLCL1 or PLCG1 or PLCB2 or PLCE1 or PLCZ1 or PLCH2 or PLCB3 or PLCL2 or PLCD3 or PLCB1 or PLCD1 or PLCG2 or PLCXD2 | - Closed in the default model.
MAR08815 | 1-phosphatidyl-1D-myo-inositol-3-phosphate + ATP => ADP + H+ + phosphatidylinositol-3,5-bisphosphate | cytosol | 2.7.1.68 | PIP5K1B or PIP5K1A or PIP5KL1 or PIP5K1C | - Closed in the default model.
MAR06580 | ATP + PI pool => 1-phosphatidyl-1D-myo-inositol-5-phosphate + ADP + H+ | Golgi apparatus | 2.7.1.68 | PIP5K1B or PIP5K1A or PIP5KL1 or PIP5K1C | 9211928, 10231032, 11493657, 10358929 Closed in the default model.
MAR06584 | 1-phosphatidyl-1D-myo-inositol-5-phosphate + H2O => PI pool + Pi | Golgi apparatus | 3.1.3.67 | TPTE2 or PTEN | 7556092, 9367831 Closed in the default model.
MAR06581 | ATP + PI pool => 1-phosphatidyl-1D-myo-inositol-5-phosphate + ADP + H+ | endoplasmic reticulum | 2.7.1.68 | PIP5K1B or PIP5K1A or PIP5KL1 or PIP5K1C | 9211928, 10231032, 11493657, 10358929 Closed in the default model.
MAR06585 | 1-phosphatidyl-1D-myo-inositol-5-phosphate + H2O => PI pool + Pi | endoplasmic reticulum | 3.1.3.67 | TPTE2 or PTEN | 7556092, 9367831 Closed in the default model.
MAR08799 | 1D-myo-inositol-1,3,4,5-tetrakisphosphate + ATP => 1D-myo-inositol-1,3,4,5,6-pentakisphosphate + ADP + H+ | nucleus | 2.7.1.151 | IPMK | - Closed in the default model.
MAR08803 | 1D-myo-inositol-1,4,5,6-tetrakisphosphate + ATP => 1D-myo-inositol-1,3,4,5,6-pentakisphosphate + ADP + H+ | nucleus | 2.7.1.151 | IPMK | - Closed in the default model.
MAR08804 | ATP + D-myo-inositol-1,4,5-trisphosphate => 1D-myo-inositol-1,4,5,6-tetrakisphosphate + ADP + H+ | nucleus | 2.7.1.151 | IPMK | - Closed in the default model.
MAR08805 | ATP + D-myo-inositol-1,4,5-trisphosphate => 1D-myo-inositol-1,3,4,5-tetrakisphosphate + ADP + H+ | nucleus | 2.7.1.151 | IPMK | - Closed in the default model.
MAR08807 | H2O + phosphatidylinositol-3,4,5-trisphosphate => phosphatidylinositol-4,5-bisphosphate + Pi | nucleus | 3.1.3.67 | PTEN | -
MAR08816 | ATP + phosphatidylinositol-4,5-bisphosphate => ADP + H+ + phosphatidylinositol-3,4,5-trisphosphate | nucleus | - | PIK3CB or PIK3CG or PIK3CA or PIK3CD | -
MAR08808 | H2O + phosphatidylinositol-3,4,5-trisphosphate => 1-phosphatidyl-1D-myo-inositol-3,4-bisphosphate + Pi | nucleus | - | INPPL1 or INPP5D | -
MAR08809 | 1-phosphatidyl-1D-myo-inositol-3,4-bisphosphate + H2O => 1-phosphatidyl-1D-myo-inositol-4-phosphate + Pi | nucleus | - | MTM1 | - Closed in the default model.
MAR08819 | 1-phosphatidyl-1D-myo-inositol-4-phosphate + ATP => 1-phosphatidyl-1D-myo-inositol-3,4-bisphosphate + ADP + H+ | nucleus | - | (PIK3C2A and PIK3C2B) or PIK3C2G | -
MAR08810 | 1-phosphatidyl-1D-myo-inositol-3,4-bisphosphate + H2O => 1-phosphatidyl-1D-myo-inositol-3-phosphate + Pi | nucleus | - | INPP4A or INPP4B | -
MAR08812 | 1-phosphatidyl-1D-myo-inositol-3-phosphate + H2O => PI pool + Pi | nucleus | - | MTM1 | -
MAR08829 | ATP + PI pool => 1-phosphatidyl-1D-myo-inositol-3-phosphate + ADP + H+ | nucleus | - | PIK3C3 | -
MAR08814 | 1-phosphatidyl-1D-myo-inositol-3-phosphate + ATP => 1-phosphatidyl-1D-myo-inositol-3,4-bisphosphate + ADP + H+ | nucleus | - | PIP5K1B or PIP5K1A or PIP5KL1 or PIP5K1C | - Closed in the default model.
MAR08811 | 1-phosphatidyl-1D-myo-inositol-3,4-bisphosphate + ATP => ADP + H+ + phosphatidylinositol-3,4,5-trisphosphate | nucleus | - | PIP5K1B or PIP5K1A or PIP5KL1 or PIP5K1C | -
MAR08830 | ATP + PI pool => 1-phosphatidyl-1D-myo-inositol-4-phosphate + ADP + H+ | nucleus | - | PI4K2B or PI4KB or PI4K2A or PI4KA | -
MAR08820 | 1-phosphatidyl-1D-myo-inositol-4-phosphate + H2O => PI pool + Pi | nucleus | - | - | - Closed in the default model.
MAR08831 | ATP + PI pool => 1-phosphatidyl-1D-myo-inositol-5-phosphate + ADP + H+ | nucleus | - | PIP5K1B or PIP5K1A or PIP5KL1 or PIP5K1C | - Closed in the default model.
MAR08826 | 1-phosphatidyl-1D-myo-inositol-5-phosphate + ATP => ADP + H+ + phosphatidylinositol-4,5-bisphosphate | nucleus | - | PIP4K2A or PIP4K2C or PIP4K2B | -
MAR08817 | H2O + phosphatidylinositol-4,5-bisphosphate => 1-phosphatidyl-1D-myo-inositol-4-phosphate + Pi | nucleus | - | SYNJ2 or OCRL or INPP5E or SYNJ1 or INPP5B | - Closed in the default model.
MAR08821 | 1-phosphatidyl-1D-myo-inositol-4-phosphate + ATP => ADP + H+ + phosphatidylinositol-4,5-bisphosphate | nucleus | - | PIP5K1B or PIP5K1A or PIP5KL1 or PIP5K1C | - Closed in the default model.
MAR08818 | H2O + phosphatidylinositol-4,5-bisphosphate => D-myo-inositol-1,4,5-trisphosphate + H+ + 1,2-diacylglycerol-LD-PI pool | nucleus | 3.1.4.11 | PLCB4 or PLCD4 or PLCG1 or PLCB2 or PLCE1 or PLCZ1 or PLCB3 or PLCD3 or PLCB1 or PLCD1 or PLCG2 | - Closed in the default model.
MAR08823 | 1-phosphatidyl-1D-myo-inositol-4-phosphate + H2O => 1D-myo-inositol-1,4-bisphosphate + H+ + 1,2-diacylglycerol-LD-PI pool | nucleus | 3.1.4.11 | PLCB1 | -
MAR08833 | H2O + PI pool => H+ + inositol-1-phosphate + 1,2-diacylglycerol-LD-PI pool | nucleus | 3.1.4.11 | PLCB1 | -

Subsystem: Inositol phosphate metabolism